Transport, Inner Membrane in Escherichia coli (genome 562.58371) (part 2 of 2)
Subsystem of BiGGr 562_58371, a genome-scale metabolic model of Escherichia coli (genome 562.58371). It holds 301 reactions and 269 genes.
The model file names no subsystems; reactions are grouped by the subsystem or pathway that their identifiers have in BiGG, VMH, KEGG or MetaCyc, so a group may be only a fragment of its pathway.

159. Na+/myo-inositol symporter (periplasm)
   myo-inositol [periplasm] + sodium(1+) [periplasm] → myo-inositol [cytosol] + sodium(1+) [cytosol]
   Genes: EBJKCNLA_03897

160. L-methionine R-oxide transport via ABC system (periplasm)
   ATP(4-) [cytosol] + H2O [cytosol] + L-methionine (R)-S-oxide [periplasm] → ADP(3-) [cytosol] + hydron [cytosol] + L-methionine (R)-S-oxide [cytosol] + phosphate [cytosol]

161. methanesulfonate transport via ABC system (periplasm)
   ATP(4-) [cytosol] + H2O [cytosol] + methanesulfonate [periplasm] → ADP(3-) [cytosol] + hydron [cytosol] + methanesulfonate [cytosol] + phosphate [cytosol]
   Genes: EBJKCNLA_02090 and EBJKCNLA_02087 and EBJKCNLA_02089

162. maltose transport via ABC system (periplasm), EC 3.6.3.19
   ATP(4-) [cytosol] + H2O [cytosol] + maltose [periplasm] → ADP(3-) [cytosol] + hydron [cytosol] + maltose [cytosol] + phosphate [cytosol]
   Genes: EBJKCNLA_03519 and EBJKCNLA_03516 and EBJKCNLA_03520 and EBJKCNLA_03518

163. Mannose-6-phosphate transport via phosphate antiport (periplasm)
   alpha-D-mannose 6-phosphate(2-) [periplasm] + 2 phosphate [cytosol] → alpha-D-mannose 6-phosphate(2-) [cytosol] + 2 phosphate [periplasm]
   Genes: EBJKCNLA_03913

164. 2-O-alpha-mannosyl-D-glycerate transport via PEP:Pyr PTS (periplasm)
   2-(alpha-D-mannosyl)-D-glycerate [periplasm] + phosphonatoenolpyruvate [cytosol] → 2-O-(6-phospho-alpha-D-mannosyl)-D-glycerate [cytosol] + pyruvate [cytosol]
   Genes: EBJKCNLA_00369 and EBJKCNLA_02315 and EBJKCNLA_00368

165. Cobinamide transport via ABC system (uptake, periplasm), EC 3.6.3.33
   ATP(4-) [cytosol] + cobinamide [periplasm] + H2O [cytosol] → ADP(3-) [cytosol] + cobinamide [cytosol] + hydron [cytosol] + phosphate [cytosol]
   Genes: EBJKCNLA_01142 and EBJKCNLA_02870 and EBJKCNLA_01144

166. mannitol transport via PEP:Pyr PTS (periplasm)
   D-mannitol [periplasm] + phosphonatoenolpyruvate [cytosol] → D-mannitol 1-phosphate(2-) [cytosol] + pyruvate [cytosol]
   Genes: (EBJKCNLA_00369 and EBJKCNLA_04031 and EBJKCNLA_00368) or (EBJKCNLA_00369 and EBJKCNLA_04760 and EBJKCNLA_04761 and EBJKCNLA_00368) or (EBJKCNLA_00369 and EBJKCNLA_00110 and EBJKCNLA_00112 and EBJKCNLA_00111 and EBJKCNLA_00368)

167. NMN permease (periplasm)
   NMN(-) [periplasm] → NMN(-) [cytosol]
   Genes: EBJKCNLA_02281

168. Pantothenate sodium symporter (periplasm)
   sodium(1+) [periplasm] + (R)-pantothenate [periplasm] → sodium(1+) [cytosol] + (R)-pantothenate [cytosol]
   Genes: EBJKCNLA_04381

169. L-proline transport via ABC system (periplasm)
   ATP(4-) [cytosol] + H2O [cytosol] + L-proline [periplasm] → ADP(3-) [cytosol] + hydron [cytosol] + phosphate [cytosol] + L-proline [cytosol]
   Genes: EBJKCNLA_00137 and EBJKCNLA_00136 and EBJKCNLA_00135

170. Na+/Proline-L symporter (periplasm)
   sodium(1+) [periplasm] + L-proline [periplasm] → sodium(1+) [cytosol] + L-proline [cytosol]
   Genes: EBJKCNLA_02012

171. putrescine transport via ABC system (periplasm), EC 3.6.3.31
   ATP(4-) [cytosol] + H2O [cytosol] + 1,4-butanediammonium [periplasm] → ADP(3-) [cytosol] + hydron [cytosol] + phosphate [cytosol] + 1,4-butanediammonium [cytosol]
   Genes: (EBJKCNLA_02169 and EBJKCNLA_02168 and EBJKCNLA_02166 and EBJKCNLA_02167) or (EBJKCNLA_01495 and EBJKCNLA_01493 and EBJKCNLA_01494 and EBJKCNLA_01492) or (EBJKCNLA_01835 and EBJKCNLA_01834 and EBJKCNLA_01836 and EBJKCNLA_01837)

172. Adenosylcobalamin transport via ABC system (periplasm)
   cobamamide [periplasm] + ATP(4-) [cytosol] + H2O [cytosol] → cobamamide [cytosol] + ADP(3-) [cytosol] + hydron [cytosol] + phosphate [cytosol]
   Genes: EBJKCNLA_01144 and EBJKCNLA_02870 and EBJKCNLA_01142

173. L-carnitine transport via ABC system (periplasm)
   ATP(4-) [cytosol] + (R)-carnitine [periplasm] + H2O [cytosol] → ADP(3-) [cytosol] + (R)-carnitine [cytosol] + hydron [cytosol] + phosphate [cytosol]
   Genes: EBJKCNLA_00135 and EBJKCNLA_00137 and EBJKCNLA_00136

174. crotonobetaine transport via ABC system (periplasm)
   ATP(4-) [cytosol] + (E)-4-(trimethylammonio)but-2-enoate [periplasm] + H2O [cytosol] → ADP(3-) [cytosol] + (E)-4-(trimethylammonio)but-2-enoate [cytosol] + hydron [cytosol] + phosphate [cytosol]
   Genes: EBJKCNLA_00136 and EBJKCNLA_00137 and EBJKCNLA_00135

175. D-ribose transport via ABC system (periplasm), EC 3.6.3.17
   ATP(4-) [cytosol] + H2O [cytosol] + D-ribofuranose [periplasm] → ADP(3-) [cytosol] + hydron [cytosol] + phosphate [cytosol] + D-ribofuranose [cytosol]
   Genes: (EBJKCNLA_03246 and EBJKCNLA_03248 and EBJKCNLA_03247 and EBJKCNLA_03245) or (EBJKCNLA_03828 and EBJKCNLA_03827 and EBJKCNLA_03829 and EBJKCNLA_03830)

176. Glycerol-3-phosphate : phosphate antiporter (periplasm)
   sn-glycerol 3-phosphate(2-) [periplasm] + phosphate [cytosol] → sn-glycerol 3-phosphate(2-) [cytosol] + phosphate [periplasm]
   Genes: EBJKCNLA_00541

177. glycolate transport via sodium symport (periplasm)
   glycolate [periplasm] + sodium(1+) [periplasm] → glycolate [cytosol] + sodium(1+) [cytosol]
   Genes: EBJKCNLA_03484

178. glycerol transport via channel (periplasm)
   glycerol [cytosol] ⇌ glycerol [periplasm]
   Genes: EBJKCNLA_03640

179. H2O transport via diffusion (periplasm)
   H2O [periplasm] ⇌ H2O [cytosol]
   Genes: EBJKCNLA_02147

180. L-glutamine transport via ABC system (periplasm), EC 3.6.3.21
   ATP(4-) [cytosol] + L-glutamine [periplasm] + H2O [cytosol] → ADP(3-) [cytosol] + L-glutamine [cytosol] + hydron [cytosol] + phosphate [cytosol]
   Genes: EBJKCNLA_02218 and EBJKCNLA_02220 and EBJKCNLA_02219

181. L-glutamate transport via ABC system (periplasm), EC 3.6.3.21
   ATP(4-) [cytosol] + L-glutamate(1-) [periplasm] + H2O [cytosol] → ADP(3-) [cytosol] + L-glutamate(1-) [cytosol] + hydron [cytosol] + phosphate [cytosol]
   Genes: EBJKCNLA_02386 and EBJKCNLA_02384 and EBJKCNLA_02385 and EBJKCNLA_02387

182. L-histidine transport via ABC system (periplasm), EC 3.6.3.21
   ATP(4-) [cytosol] + H2O [cytosol] + L-histidine zwitterion [periplasm] → ADP(3-) [cytosol] + hydron [cytosol] + L-histidine zwitterion [cytosol] + phosphate [cytosol]
   Genes: EBJKCNLA_00475 and EBJKCNLA_00476 and EBJKCNLA_00474 and EBJKCNLA_00473

183. Na+/glutamate symport (periplasm)
   L-glutamate(1-) [periplasm] + sodium(1+) [periplasm] → L-glutamate(1-) [cytosol] + sodium(1+) [cytosol]
   Genes: EBJKCNLA_03950

184. Glyceraldehyde facilitated diffusion (periplasm)
   D-glyceraldehyde [periplasm] ⇌ D-glyceraldehyde [cytosol]
   Genes: EBJKCNLA_03640

185. D-glucose transport via PEP:Pyr PTS (periplasm)
   D-glucopyranose [periplasm] + phosphonatoenolpyruvate [cytosol] → D-glucopyranose 6-phosphate(2-) [cytosol] + pyruvate [cytosol]
   Genes: (EBJKCNLA_01234 and EBJKCNLA_00369 and EBJKCNLA_00367 and EBJKCNLA_00368) or (EBJKCNLA_01859 and EBJKCNLA_00368 and EBJKCNLA_00369 and EBJKCNLA_00367) or (EBJKCNLA_01033 and EBJKCNLA_00369 and EBJKCNLA_01034 and EBJKCNLA_01035 and EBJKCNLA_00368)

186. Urea transport via facilitate diffusion (periplasm)
   carbamimidic acid [periplasm] ⇌ carbamimidic acid [cytosol]
   Genes: EBJKCNLA_03640

187. sn-Glycerol 3-phosphate transport via ABC system (periplasm), EC 3.6.3.20
   ATP(4-) [cytosol] + sn-glycerol 3-phosphate(2-) [periplasm] + H2O [cytosol] → ADP(3-) [cytosol] + sn-glycerol 3-phosphate(2-) [cytosol] + hydron [cytosol] + phosphate [cytosol]
   Genes: EBJKCNLA_04203 and EBJKCNLA_04204 and EBJKCNLA_04202 and EBJKCNLA_04205

188. D-galactose transport via ABC system (periplasm), EC 3.6.3.17
   ATP(4-) [cytosol] + alpha-D-galactose [periplasm] + H2O [cytosol] → ADP(3-) [cytosol] + alpha-D-galactose [cytosol] + hydron [cytosol] + phosphate [cytosol]
   Genes: (EBJKCNLA_00638 and EBJKCNLA_00637 and EBJKCNLA_00636) or (EBJKCNLA_03248 and EBJKCNLA_03246 and EBJKCNLA_03247 and EBJKCNLA_03245)

189. arsenite efflux via ATP hydrolysis (periplasm), EC 3.6.3.16
   arsenite(3-) [cytosol] + ATP(4-) [cytosol] + H2O [cytosol] → ADP(3-) [cytosol] + arsenite(3-) [periplasm] + hydron [cytosol] + phosphate [cytosol]
   Genes: EBJKCNLA_04145

190. cellobiose transport via PEP:Pyr PTS
   cellobiose [extracellular space] + phosphonatoenolpyruvate [cytosol] → 6-phosphonato-beta-D-glucosyl-(1->4)-D-glucose(2-) [cytosol] + pyruvate [cytosol]
   Genes: (EBJKCNLA_00098 and EBJKCNLA_00368 and EBJKCNLA_00369) or (EBJKCNLA_00368 and EBJKCNLA_01116 and EBJKCNLA_01117 and EBJKCNLA_01118 and EBJKCNLA_00369)

191. D-mannose transport via PEP:Pyr PTS (periplasm)
   D-mannopyranose [periplasm] + phosphonatoenolpyruvate [cytosol] → alpha-D-mannose 6-phosphate(2-) [cytosol] + pyruvate [cytosol]
   Genes: EBJKCNLA_01033 and EBJKCNLA_01034 and EBJKCNLA_01035 and EBJKCNLA_00368 and EBJKCNLA_00369

192. maltose transport via PEP:Pyr PTS (periplasm)
   maltose [periplasm] + phosphonatoenolpyruvate [cytosol] → alpha-maltose 6'-phosphate(2-) [cytosol] + pyruvate [cytosol]
   Genes: EBJKCNLA_01234 and EBJKCNLA_00367 and EBJKCNLA_00369 and EBJKCNLA_00368

193. D-cysteine uptake via ABC system (periplasm)
   ATP(4-) [cytosol] + D-cysteine zwitterion [periplasm] + H2O [cytosol] → ADP(3-) [cytosol] + D-cysteine zwitterion [cytosol] + hydron [cytosol] + phosphate [cytosol]

194. D-glucose transport via ABC system (periplasm), EC 3.6.3.17
   ATP(4-) [cytosol] + D-glucopyranose [periplasm] + H2O [cytosol] → ADP(3-) [cytosol] + D-glucopyranose [cytosol] + hydron [cytosol] + phosphate [cytosol]
   Genes: EBJKCNLA_00637 and EBJKCNLA_00638 and EBJKCNLA_00636

195. O-Acetyl-L-serine export via facilitated transport
   O-acetyl-L-serine [cytosol] → O-acetyl-L-serine [periplasm]
   Genes: EBJKCNLA_00204 or EBJKCNLA_01376

196. sn-glycerol-3-phosphoglycerol transport via ABC system (periplasm)
   ATP(4-) [cytosol] + sn-glycero-3-phosphoglycerol(1-) [periplasm] + H2O [cytosol] → ADP(3-) [cytosol] + sn-glycero-3-phosphoglycerol(1-) [cytosol] + hydron [cytosol] + phosphate [cytosol]
   Genes: EBJKCNLA_04205 and EBJKCNLA_04204 and EBJKCNLA_04202 and EBJKCNLA_04203

197. sn-glycerol-3-phosphoethanolamine transport via ABC system (periplasm)
   ATP(4-) [cytosol] + 1-(sn-glycero-3-O-phosphonato)-1D-myo-inositol [periplasm] + H2O [cytosol] → ADP(3-) [cytosol] + 1-(sn-glycero-3-O-phosphonato)-1D-myo-inositol [cytosol] + hydron [cytosol] + phosphate [cytosol]
   Genes: EBJKCNLA_04205 and EBJKCNLA_04204 and EBJKCNLA_04202 and EBJKCNLA_04203

198. sn-glycerol-3-phosphoserine transport via ABC system (periplasm)
   ATP(4-) [cytosol] + sn-glycero-3-phosphoserine(1-) [periplasm] + H2O [cytosol] → ADP(3-) [cytosol] + sn-glycero-3-phosphoserine(1-) [cytosol] + hydron [cytosol] + phosphate [cytosol]
   Genes: EBJKCNLA_04205 and EBJKCNLA_04204 and EBJKCNLA_04202 and EBJKCNLA_04203

199. phosphatidate transport via ABC system (n-C16:0, periplasm)
   ATP(4-) [cytosol] + H2O [cytosol] + 1,2-dihexadecanoyl-sn-glycerol-3-phosphate(2-) [cytosol] → ADP(3-) [cytosol] + hydron [cytosol] + 1,2-dihexadecanoyl-sn-glycerol-3-phosphate(2-) [periplasm] + phosphate [cytosol]
   Genes: EBJKCNLA_02109

200. D-alanyl-D-alanine (DalaDala) transport via ABC system (periplasm)
   D-alanyl-D-alanine zwitterion [periplasm] + ATP(4-) [cytosol] + H2O [cytosol] → ADP(3-) [cytosol] + D-alanyl-D-alanine zwitterion [cytosol] + hydron [cytosol] + phosphate [cytosol]
   Genes: (EBJKCNLA_04087 and EBJKCNLA_04089 and EBJKCNLA_04088 and EBJKCNLA_04091 and EBJKCNLA_04090) or (EBJKCNLA_01442 and EBJKCNLA_01443 and EBJKCNLA_01446 and EBJKCNLA_01444 and EBJKCNLA_01445)

201. sn-glycerol-3-phosphoethanolamine transport via ABC system (periplasm)
   ATP(4-) [cytosol] + glycerophosphatidylethanolamine [periplasm] + H2O [cytosol] → ADP(3-) [cytosol] + glycerophosphatidylethanolamine [cytosol] + hydron [cytosol] + phosphate [cytosol]
   Genes: EBJKCNLA_04205 and EBJKCNLA_04204 and EBJKCNLA_04202 and EBJKCNLA_04203

202. sn-glycerol-3-phosphocholine transport via ABC system (periplasm)
   ATP(4-) [cytosol] + choline alfoscerate [periplasm] + H2O [cytosol] → ADP(3-) [cytosol] + choline alfoscerate [cytosol] + hydron [cytosol] + phosphate [cytosol]
   Genes: EBJKCNLA_04205 and EBJKCNLA_04204 and EBJKCNLA_04202 and EBJKCNLA_04203

203. 1,2 diacylglycerol transport via flipping (periplasm to cytoplasm, n-C14:1)
   1,2-di-(7Z-tetradecenoyl)-sn-glycerol [periplasm] → 1,2-di-(7Z-tetradecenoyl)-sn-glycerol [cytosol]

204. L-Prolinylglycine (Pro-Gly) transport via ABC system (periplasm)
   ATP(4-) [cytosol] + H2O [cytosol] + L-prolinylglycine zwitterion [periplasm] → ADP(3-) [cytosol] + hydron [cytosol] + phosphate [cytosol] + L-prolinylglycine zwitterion [cytosol]
   Genes: EBJKCNLA_04087 and EBJKCNLA_04089 and EBJKCNLA_04091 and EBJKCNLA_04090 and EBJKCNLA_04088

205. Fructose transport via PEP:Pyr PTS (f6p generating) (periplasm)
   beta-D-fructofuranose [periplasm] + phosphonatoenolpyruvate [cytosol] → beta-D-fructofuranose 6-phosphate(2-) [cytosol] + pyruvate [cytosol]
   Genes: EBJKCNLA_01034 and EBJKCNLA_01035 and EBJKCNLA_00368 and EBJKCNLA_01033 and EBJKCNLA_00369

206. Glucose-6-phosphate transport via phosphate antiport (periplasm)
   D-glucopyranose 6-phosphate(2-) [periplasm] + 2 phosphate [cytosol] → D-glucopyranose 6-phosphate(2-) [cytosol] + 2 phosphate [periplasm]
   Genes: EBJKCNLA_03913

207. (S)-Propane-1,2-diol facilitated transport (periplasm)
   (S)-propane-1,2-diol [periplasm] ⇌ (S)-propane-1,2-diol [cytosol]

208. D-glucosamine transport via PEP:Pyr PTS (periplasm)
   2-ammonio-2-deoxy-D-glucopyranose [periplasm] + phosphonatoenolpyruvate [cytosol] → alpha-D-glucosamine 6-phosphate(1-) [cytosol] + pyruvate [cytosol]
   Genes: EBJKCNLA_00369 and EBJKCNLA_00368 and EBJKCNLA_01033 and EBJKCNLA_01035 and EBJKCNLA_01034

209. (R)-Propane-1,2-diol facilitated transport (periplasm)
   (R)-propane-1,2-diol [periplasm] ⇌ (R)-propane-1,2-diol [cytosol]

210. KDO(2)-lipid IV A transport via ABC system (periplasm)
   ATP(4-) [cytosol] + H2O [cytosol] + (KDO)2-lipid IVA(6-) [cytosol] → ADP(3-) [cytosol] + hydron [cytosol] + (KDO)2-lipid IVA(6-) [periplasm] + phosphate [cytosol]
   Genes: EBJKCNLA_02109

211. Fructose-6-phosphate transport via phosphate antiport (periplasm)
   beta-D-fructofuranose 6-phosphate(2-) [periplasm] + 2 phosphate [cytosol] → beta-D-fructofuranose 6-phosphate(2-) [cytosol] + 2 phosphate [periplasm]
   Genes: EBJKCNLA_03913

212. propanal transport via channel (periplasm)
   propanal [cytosol] ⇌ propanal [periplasm]

213. D-Glucosamine 6-phosphate transport via phosphate antiport (periplasm)
   alpha-D-glucosamine 6-phosphate(1-) [periplasm] + 2 phosphate [cytosol] → alpha-D-glucosamine 6-phosphate(1-) [cytosol] + 2 phosphate [periplasm]
   Genes: EBJKCNLA_03913

214. phosphatidylethanolamine transport via ABC system (n-C16:0, periplasm)
   ATP(4-) [cytosol] + H2O [cytosol] + 1,2-dihexadecanoyl-sn-glycero-3-phosphoethanolamine zwitterion [cytosol] → ADP(3-) [cytosol] + hydron [cytosol] + 1,2-dihexadecanoyl-sn-glycero-3-phosphoethanolamine zwitterion [periplasm] + phosphate [cytosol]
   Genes: EBJKCNLA_02109

215. 1,2 diacylglycerol transport via flipping (periplasm to cytoplasm, n-C14:0)
   1,2 ditetradecanoylglycerol [periplasm] → 1,2 ditetradecanoylglycerol [cytosol]

216. 1,2 diacylglycerol transport via flipping (periplasm to cytoplasm, n-C16:0)
   1,2-dipalmitoyl-sn-glycerol [periplasm] → 1,2-dipalmitoyl-sn-glycerol [cytosol]

217. 1,2 diacylglycerol transport via flipping (periplasm to cytoplasm, n-C18:0)
   1,2-dioctadecanoyl-sn-glycerol [periplasm] → 1,2-dioctadecanoyl-sn-glycerol [cytosol]

218. phosphatidate transport via ABC system (n-C14:0, periplasm)
   ATP(4-) [cytosol] + H2O [cytosol] + 1,2-dimyrsitoylphosphatidate(2-) [cytosol] → ADP(3-) [cytosol] + hydron [cytosol] + 1,2-dimyrsitoylphosphatidate(2-) [periplasm] + phosphate [cytosol]
   Genes: EBJKCNLA_02109

219. 1,2 diacylglycerol transport via flipping (periplasm to cytoplasm, n-C12:0)
   1,2-dilauroyl-sn-glycerol [periplasm] → 1,2-dilauroyl-sn-glycerol [cytosol]

220. 2-Acyl-sn-glycero-3-phosphoethanolamine (n-C14:0) transporter via facilitated diffusion (periplasm)
   PE(0:0/14:0) [periplasm] → PE(0:0/14:0) [cytosol]
   Genes: EBJKCNLA_04879

221. 2-Acyl-sn-glycero-3-phosphoethanolamine (n-C16:0) transporter via facilitated diffusion (periplasm)
   2-hexadecanoyl-sn-glycero-3-phosphoethanolamine zwitterion [periplasm] → 2-hexadecanoyl-sn-glycero-3-phosphoethanolamine zwitterion [cytosol]
   Genes: EBJKCNLA_04879

222. 2-Acyl-sn-glycero-3-phosphoethanolamine (n-C18:0) transporter via facilitated diffusion (periplasm)
   2-octadecanoyl-sn-glycero-3-phosphoethanolamine [periplasm] → 2-octadecanoyl-sn-glycero-3-phosphoethanolamine [cytosol]
   Genes: EBJKCNLA_04879

223. phosphatidylethanolamine transport via ABC system (n-C18:0, periplasm)
   ATP(4-) [cytosol] + H2O [cytosol] + 1,2-distearoylphosphatidylethanolamine zwitterion [cytosol] → ADP(3-) [cytosol] + hydron [cytosol] + 1,2-distearoylphosphatidylethanolamine zwitterion [periplasm] + phosphate [cytosol]
   Genes: EBJKCNLA_02109

224. L-Cysteinylglycine (Cys-Gly) transport via ABC system (periplasm)
   ATP(4-) [cytosol] + L-cysteinylglycine zwitterion [periplasm] + H2O [cytosol] → ADP(3-) [cytosol] + L-cysteinylglycine zwitterion [cytosol] + hydron [cytosol] + phosphate [cytosol]
   Genes: EBJKCNLA_04087 and EBJKCNLA_04089 and EBJKCNLA_04088 and EBJKCNLA_04091 and EBJKCNLA_04090

225. 1,2 diacylglycerol transport via flipping (periplasm to cytoplasm, n-C16:1)
   1,2-di-palmitoleoyl-2-sn-glycerol [periplasm] → 1,2-di-palmitoleoyl-2-sn-glycerol [cytosol]

226. 1,2 diacylglycerol transport via flipping (periplasm to cytoplasm, n-C18:1)
   1,2-di-[(11Z)-octadecenoyl]glycerol [periplasm] → 1,2-di-[(11Z)-octadecenoyl]glycerol [cytosol]

227. Na+/Propionate symporter (periplasm)
   sodium(1+) [periplasm] + propionate [periplasm] → sodium(1+) [cytosol] + propionate [cytosol]
   Genes: EBJKCNLA_02012

228. D-xylonate reversible tranposrt (periplasm)
   D-xylonate [periplasm] ⇌ D-xylonate [cytosol]

229. 2-Deoxy-D-glucose transport via PEP:Pyr PTS (periplasm)
   2-deoxy-D-glucopyranose [periplasm] + phosphonatoenolpyruvate [cytosol] → 2-deoxy-D-glucopyranose 6-phosphate(2-) [cytosol] + pyruvate [cytosol]
   Genes: EBJKCNLA_00369 and EBJKCNLA_01035 and EBJKCNLA_01033 and EBJKCNLA_00368 and EBJKCNLA_01034

230. arbutin transport via PEP:Pyr PTS (periplasm)
   hydroquinone O-beta-D-glucopyranoside [periplasm] + phosphonatoenolpyruvate [cytosol] → arbutin 6-phosphate(2-) [cytosol] + pyruvate [cytosol]
   Genes: EBJKCNLA_00098 and EBJKCNLA_00368 and EBJKCNLA_00369

231. pyridoxal import
   pyridoxal [periplasm] → pyridoxal [cytosol]

232. Na+/ 2,3-Dioxo-L-gulonate symport (periplasm)
   2,3-diketogulonate [periplasm] + sodium(1+) [periplasm] → 2,3-diketogulonate [cytosol] + sodium(1+) [cytosol]
   Genes: EBJKCNLA_04052 and EBJKCNLA_04050 and EBJKCNLA_04051

233. pyridoxine import
   pyridoxine [periplasm] → pyridoxine [cytosol]

234. pyridoxamine import
   pyridoxaminium(1+) [periplasm] → pyridoxaminium(1+) [cytosol]

235. chitobiose transport via PEP:Pyr PTS (periplasm)
   N,N'-diacetylchitobiose [periplasm] + phosphonatoenolpyruvate [cytosol] → diacetylchitobiose-6'-phosphate(2-) [cytosol] + pyruvate [cytosol]
   Genes: EBJKCNLA_01116 and EBJKCNLA_01117 and EBJKCNLA_01118 and EBJKCNLA_00369 and EBJKCNLA_00368

236. F- efflux transport
   fluoride [cytosol] → fluoride [periplasm]
   Genes: EBJKCNLA_02407

237. 2,3-dihydroxypropane 1-sulfonate transporter
   3-sulfopropanediol(1-) [cytosol] → 3-sulfopropanediol(1-) [periplasm]
   Genes: EBJKCNLA_03700

238. sulfoquinovose transporter
   6-sulfo-alpha-D-quinovose(1-) [periplasm] → 6-sulfo-alpha-D-quinovose(1-) [cytosol]
   Genes: EBJKCNLA_03701

239. Quinate transport (periplasm)
   (-)-quinic acid [periplasm] ⇌ (-)-quinic acid [cytosol]

240. sn-Glycerol 2-phosphate transport via ABC system (periplasm)
   ATP(4-) [cytosol] + glycerol 2-phosphate(2-) [periplasm] + H2O [cytosol] → ADP(3-) [cytosol] + glycerol 2-phosphate(2-) [cytosol] + hydron [cytosol] + phosphate [cytosol]
   Genes: EBJKCNLA_04205 and EBJKCNLA_04202 and EBJKCNLA_04204 and EBJKCNLA_04203

241. cystine efflux transport
   L-cystine [cytosol] → L-cystine [periplasm]
   Genes: EBJKCNLA_03617

242. pseudouridine transport via permease
   pseudouridine [periplasm] → pseudouridine [cytosol]
   Genes: EBJKCNLA_00622

243. Methane Transport(periplasm)
   methane [cytosol] → methane [periplasm]

244. copper transport out via permease (no H+)
   copper(1+) [cytosol] → copper(1+) [periplasm]
   Genes: EBJKCNLA_04348 or EBJKCNLA_02559 or EBJKCNLA_01628 or EBJKCNLA_02456 or EBJKCNLA_03317 or EBJKCNLA_04774 or EBJKCNLA_02221

245. CO2 transporter via diffusion (periplasm)
   CO2 [periplasm] ⇌ CO2 [cytosol]
   Genes: none (spontaneous)

246. acetaldehyde reversible transport (periplasm)
   acetaldehyde [periplasm] ⇌ acetaldehyde [cytosol]
   Genes: none (spontaneous)

247. formaldehyde transport via diffusion (periplasm)
   formaldehyde [periplasm] ⇌ formaldehyde [cytosol]
   Genes: none (spontaneous)

248. h2s transport (periplasm)
   hydrogen sulfide [cytosol] → hydrogen sulfide [periplasm]
   Genes: none (spontaneous)

249. hydrogen transport diffusion (periplasm)
   dihydrogen [periplasm] ⇌ dihydrogen [cytosol]
   Genes: none (spontaneous)

250. Methanol reversible transport via diffusion (periplasm)
   methanol [periplasm] ⇌ methanol [cytosol]
   Genes: none (spontaneous)

251. ethanol reversible transport via diffusion (periplasm)
   ethanol [periplasm] ⇌ ethanol [cytosol]
   Genes: none (spontaneous)

252. Dimethyl sulfoxide transport via diffusion (periplasm)
   dimethyl sulfoxide [periplasm] ⇌ dimethyl sulfoxide [cytosol]
   Genes: none (spontaneous)

253. D-allose transport via ABC system (periplasm)
   aldehydo-D-allose [periplasm] + ATP(4-) [cytosol] + H2O [cytosol] → ADP(3-) [cytosol] + aldehydo-D-allose [cytosol] + hydron [cytosol] + phosphate [cytosol]
   Genes: GAP

254. Galactitol transport via PEP:Pyr PTS (periplasm)
   galactitol [periplasm] + phosphonatoenolpyruvate [cytosol] → galactitol 1-phosphate(2-) [cytosol] + pyruvate [cytosol]
   Genes: GAP

255. methylpshophonic acid abc transporter
   ATP(4-) [cytosol] + H2O [cytosol] + methylphosphonate(1-) [periplasm] → ADP(3-) [cytosol] + hydron [cytosol] + methylphosphonate(1-) [cytosol] + phosphate [cytosol]
   Genes: GAP

256. L-valine transport via ABC system (periplasm)
   ATP(4-) [cytosol] + H2O [cytosol] + L-valine zwitterion [periplasm] → ADP(3-) [cytosol] + hydron [cytosol] + phosphate [cytosol] + L-valine zwitterion [cytosol]
   Genes: EBJKCNLA_04198 and EBJKCNLA_04199 and EBJKCNLA_04195 and EBJKCNLA_04200 and EBJKCNLA_04201

257. L-valine transport out via proton antiport (periplasm)
   hydron [periplasm] + L-valine zwitterion [cytosol] → hydron [cytosol] + L-valine zwitterion [periplasm]
   Genes: (EBJKCNLA_00132 and EBJKCNLA_00133) or EBJKCNLA_03336

258. L-valine reversible transport via proton symport (periplasm)
   hydron [periplasm] + L-valine zwitterion [periplasm] → hydron [cytosol] + L-valine zwitterion [cytosol]
   Genes: EBJKCNLA_02627

259. L-alanine transport via ABC system (periplasm)
   L-alanine [periplasm] + ATP(4-) [cytosol] + H2O [cytosol] → ADP(3-) [cytosol] + L-alanine [cytosol] + hydron [cytosol] + phosphate [cytosol]
   Genes: EBJKCNLA_04201 and EBJKCNLA_04199 and EBJKCNLA_04200 and EBJKCNLA_04195 and EBJKCNLA_04198

260. L-alanine export via facilited diffusion
   L-alanine [cytosol] → L-alanine [periplasm]
   Genes: EBJKCNLA_00144

261. L-alanine transport in via sodium symport (periplasm)
   L-alanine [periplasm] + sodium(1+) [periplasm] → L-alanine [cytosol] + sodium(1+) [cytosol]
   Genes: EBJKCNLA_03022

262. L-alanine transport in via proton symport (periplasm)
   L-alanine [periplasm] + hydron [periplasm] → L-alanine [cytosol] + hydron [cytosol]
   Genes: EBJKCNLA_03266 or EBJKCNLA_03423

263. L-cysteine uptake via ABC system (periplasm), EC 3.6.3.21
   ATP(4-) [cytosol] + L-cysteine zwitterion [periplasm] + H2O [cytosol] → ADP(3-) [cytosol] + L-cysteine zwitterion [cytosol] + hydron [cytosol] + phosphate [cytosol]
   Genes: EBJKCNLA_00937 and EBJKCNLA_00935 and EBJKCNLA_00938

264. L-cysteine export via ABC system (cytoplasm to periplasm), EC 3.6.3.21
   ATP(4-) [cytosol] + L-cysteine zwitterion [cytosol] + H2O [cytosol] → ADP(3-) [cytosol] + L-cysteine zwitterion [periplasm] + hydron [cytosol] + phosphate [cytosol]
   Genes: EBJKCNLA_02134 and EBJKCNLA_02135

265. L-cysteine export via facilitated transport
   L-cysteine zwitterion [cytosol] → L-cysteine zwitterion [periplasm]
   Genes: EBJKCNLA_00204 or EBJKCNLA_01376

266. L-leucine transport via ABC system (periplasm)
   ATP(4-) [cytosol] + H2O [cytosol] + L-leucine zwitterion [periplasm] → ADP(3-) [cytosol] + hydron [cytosol] + L-leucine zwitterion [cytosol] + phosphate [cytosol]
   Genes: (EBJKCNLA_04200 and EBJKCNLA_04195 and EBJKCNLA_04198 and EBJKCNLA_04201 and EBJKCNLA_04199) or (EBJKCNLA_04197 and EBJKCNLA_04199 and EBJKCNLA_04200 and EBJKCNLA_04198 and EBJKCNLA_04201)

267. L-leucine transport out via proton antiport (periplasm)
   hydron [periplasm] + L-leucine zwitterion [cytosol] → hydron [cytosol] + L-leucine zwitterion [periplasm]
   Genes: EBJKCNLA_01058 or EBJKCNLA_03336

268. L-leucine reversible transport via proton symport (periplasm)
   hydron [periplasm] + L-leucine zwitterion [periplasm] → hydron [cytosol] + L-leucine zwitterion [cytosol]
   Genes: EBJKCNLA_02627

269. L-methionine transport via ABC system (periplasm)
   ATP(4-) [cytosol] + H2O [cytosol] + L-methionine [periplasm] → ADP(3-) [cytosol] + hydron [cytosol] + L-methionine [cytosol] + phosphate [cytosol]
   Genes: EBJKCNLA_02830 and EBJKCNLA_02831 and EBJKCNLA_02829

270. L-methionine tranport out via proton antiport (periplasm)
   hydron [periplasm] + L-methionine [cytosol] → hydron [cytosol] + L-methionine [periplasm]
   Genes: EBJKCNLA_01058 or EBJKCNLA_03336

271. L-serine via sodium symport (periplasm)
   sodium(1+) [periplasm] + L-serine [periplasm] → sodium(1+) [cytosol] + L-serine [cytosol]
   Genes: EBJKCNLA_04538

272. L-serine export via facilitated transport
   L-serine [cytosol] → L-serine [periplasm]
   Genes: EBJKCNLA_01376

273. L-serine reversible transport via proton symport (periplasm)
   hydron [periplasm] + L-serine [periplasm] → hydron [cytosol] + L-serine [cytosol]
   Genes: EBJKCNLA_00003 or EBJKCNLA_04513

274. L-isoleucine transport via ABC system (periplasm)
   ATP(4-) [cytosol] + H2O [cytosol] + L-isoleucine zwitterion [periplasm] → ADP(3-) [cytosol] + hydron [cytosol] + L-isoleucine zwitterion [cytosol] + phosphate [cytosol]
   Genes: EBJKCNLA_04199 and EBJKCNLA_04200 and EBJKCNLA_04195 and EBJKCNLA_04198 and EBJKCNLA_04201

275. L-isoleucine transport out via proton antiport (periplasm)
   hydron [periplasm] + L-isoleucine zwitterion [cytosol] → hydron [cytosol] + L-isoleucine zwitterion [periplasm]
   Genes: EBJKCNLA_03336

276. L-isoleucine reversible transport via proton symport (periplasm)
   hydron [periplasm] + L-isoleucine zwitterion [periplasm] → hydron [cytosol] + L-isoleucine zwitterion [cytosol]
   Genes: EBJKCNLA_02627

277. spermidine transport via ABC system (periplasm), EC 3.6.3.31
   ATP(4-) [cytosol] + H2O [cytosol] + spermidine(3+) [periplasm] → ADP(3-) [cytosol] + hydron [cytosol] + phosphate [cytosol] + spermidine(3+) [cytosol]
   Genes: (EBJKCNLA_01837 and EBJKCNLA_01835 and EBJKCNLA_01836 and EBJKCNLA_01834) or (EBJKCNLA_01492 and EBJKCNLA_01493 and EBJKCNLA_01494 and EBJKCNLA_01495)

278. spermidine transport out via proton antiport (periplasm)
   hydron [periplasm] + spermidine(3+) [cytosol] → hydron [cytosol] + spermidine(3+) [periplasm]
   Genes: EBJKCNLA_01280 and EBJKCNLA_01281

279. Reduced glutathione via ABC system (periplasm)
   ATP(4-) [cytosol] + glutathionate(1-) [periplasm] + H2O [cytosol] → ADP(3-) [cytosol] + glutathionate(1-) [cytosol] + hydron [cytosol] + phosphate [cytosol]
   Genes: EBJKCNLA_02195 and EBJKCNLA_02196 and EBJKCNLA_02197 and EBJKCNLA_02194

280. glutathione export via ABC system (cytoplasm to periplasm)
   ATP(4-) [cytosol] + glutathionate(1-) [cytosol] + H2O [cytosol] → ADP(3-) [cytosol] + glutathionate(1-) [periplasm] + hydron [cytosol] + phosphate [cytosol]
   Genes: EBJKCNLA_02135 and EBJKCNLA_02134

281. glycine transport in via sodium symport (periplasm)
   glycine [periplasm] + sodium(1+) [periplasm] → glycine [cytosol] + sodium(1+) [cytosol]
   Genes: EBJKCNLA_03022

282. glycine transport via facillitated diffusion
   glycine [cytosol] ⇌ glycine [periplasm]
   Genes: EBJKCNLA_03640

283. glycine transport in via proton symport (periplasm)
   glycine [periplasm] + hydron [periplasm] → glycine [cytosol] + hydron [cytosol]
   Genes: EBJKCNLA_01054 or EBJKCNLA_03266

284. beta-alanine transport in via proton symport (periplasm)
   beta-alanine [periplasm] + hydron [periplasm] → beta-alanine [cytosol] + hydron [cytosol]
   Genes: EBJKCNLA_03266

285. D-alanine transport in via proton symport (periplasm)
   D-alanine [periplasm] + hydron [periplasm] → D-alanine [cytosol] + hydron [cytosol]
   Genes: EBJKCNLA_03266

286. thymine transport out via proton antiport (periplasm)
   hydron [periplasm] + thymine [cytosol] → hydron [cytosol] + thymine [periplasm]

287. ethanolamine transport in via proton symport
   ethanolaminium(1+) [periplasm] + hydron [periplasm] → ethanolaminium(1+) [cytosol] + hydron [cytosol]

288. L-alanyl-L-glutamate transport in via proton symport (periplasm)
   L-alanyl-L-glutamate(1-) [periplasm] + hydron [periplasm] → L-alanyl-L-glutamate(1-) [cytosol] + hydron [cytosol]
   Genes: EBJKCNLA_01219 or EBJKCNLA_04152 or EBJKCNLA_03423 or EBJKCNLA_02338

289. L-alanyl-D-glutamate transport in via proton symport (periplasm)
   L-alanyl-D-glutamate(1-) [periplasm] + hydron [periplasm] → L-alanyl-D-glutamate(1-) [cytosol] + hydron [cytosol]
   Genes: EBJKCNLA_02338 or EBJKCNLA_01219 or EBJKCNLA_04152 or EBJKCNLA_03423

290. Biotin transport via proton symport (periplasm)
   biotinate [periplasm] + hydron [periplasm] → biotinate [cytosol] + hydron [cytosol]

291. D-tartrate transport via proton symport (3 H) (periplasm)
   3 hydron [periplasm] + D-tartrate(2-) [periplasm] → 3 hydron [cytosol] + D-tartrate(2-) [cytosol]
   Genes: EBJKCNLA_03431

292. quorum signal AI-2 exporter
   (2R,4S)-2-methyltetrahydrofuran-2,3,3,4-tetrol [cytosol] → (2R,4S)-2-methyltetrahydrofuran-2,3,3,4-tetrol [periplasm]
   Genes: EBJKCNLA_01255

293. autoinducer-2 ABC transporter
   ATP(4-) [cytosol] + H2O [cytosol] + (2R,4S)-2-methyltetrahydrofuran-2,3,3,4-tetrol [periplasm] → ADP(3-) [cytosol] + hydron [cytosol] + (2R,4S)-2-methyltetrahydrofuran-2,3,3,4-tetrol [cytosol] + phosphate [cytosol]
   Genes: EBJKCNLA_01400 and EBJKCNLA_01403 and EBJKCNLA_01401 and EBJKCNLA_01402

294. 4-hydroxybenzoate transport out via antiporter
   4-hydroxybenzoate [cytosol] + hydron [periplasm] → 4-hydroxybenzoate [periplasm] + hydron [cytosol]
   Genes: EBJKCNLA_04399 and EBJKCNLA_04398

295. uric acid transporter
   hydron [periplasm] + 7H-purine-2,6,8-triol [periplasm] → hydron [cytosol] + 7H-purine-2,6,8-triol [cytosol]
   Genes: EBJKCNLA_04810

296. D-xylose transport in via proton symport (periplasm)
   hydron [periplasm] + D-xylopyranose [periplasm] → hydron [cytosol] + D-xylopyranose [cytosol]
   Genes: GAP

297. S-methylmethionine permease (periplasm)
   hydron [periplasm] + S-methyl-L-methionine [periplasm] → hydron [cytosol] + S-methyl-L-methionine [cytosol]
   Genes: GAP

298. Fructoselysine transport via proton symport (periplasm)
   fructosyllysine(1+) [periplasm] + hydron [periplasm] → fructosyllysine(1+) [cytosol] + hydron [cytosol]
   Genes: GAP

299. psicoselysine transport via proton symport (periplasm)
   hydron [periplasm] + psicosyllysine(1+) [periplasm] → hydron [cytosol] + psicosyllysine(1+) [cytosol]
   Genes: GAP

300. L-galactonate transport via proton symport (periplasm)
   L-galactonate [periplasm] + hydron [periplasm] → L-galactonate [cytosol] + hydron [cytosol]
   Genes: GAP

301. cholate transport via proton antiport
   Cholate c [cytosol] + hydron [periplasm] → Cholate c [periplasm] + hydron [cytosol]
   Genes: GAP